One subsystem of iAN1128_hydrogen (SBGlab/PROMICON), a genome-scale metabolic model of an organism or community that the file does not name: 9 reactions and 7 genes.
The model file names no subsystems; reactions are grouped by the subsystem or pathway that their identifiers have in BiGG, VMH, KEGG or MetaCyc, so a group may be only a fragment of its pathway.

1. GTP 7,8-8,9-dihydrolase (pyrophosphate-forming)
   GTP + 3 H2O -> Diphosphate + Formate + 2,5-Diamino-6-(5'-phosphoribosylamino)-4-pyrimidineone + H  (cytosol)
   Genes: RPA1093

2. 2,5-Diamino-6-hydroxy-4-(5-phosphoribosylamino)-pyrimidine
   2,5-Diamino-6-(5'-phosphoribosylamino)-4-pyrimidineone + H2O -> 5-Amino-6-(5'-phosphoribosylamino)uracil + NH3  (cytosol)
   Genes: RPA2726

3. 5-amino-6-(5-phosphoribitylamino)uracilNADP+ 1-oxidoreductase
   NADP + 5-Amino-6-(5'-phosphoribitylamino)uracil <-> NADPH + 5-Amino-6-(5'-phosphoribosylamino)uracil + H  (cytosol)
   Genes: RPA2726

4. 3,4-Dihydroxy-2-butanone 4-phosphate synthase
   D-Ribulose5-phosphate -> Formate + 3,4-Dihydroxy-2-butanone4-phosphate  (cytosol)
   Genes: RPA1093

5. 6,7-Dimethyl-8-(1-D-ribityl)lumazine6,7-dimethyl-8-(1-D-ribityl)
   5-Amino-6-(1-D-ribitylamino)uracil + 3,4-Dihydroxy-2-butanone4-phosphate <-> 6,7-Dimethyl-8-(1-D-ribityl)lumazine + 2 H2O + H + Orthophosphate  (cytosol)
   Genes: RPA2728 or RPA4363

6. 6,7-Dimethyl-8-(1-D-ribityl)lumazine6,7-dimethyl-8-(1-D-ribityl)
   2 6,7-Dimethyl-8-(1-D-ribityl)lumazine -> Riboflavin + 5-Amino-6-(1-D-ribitylamino)uracil  (cytosol)
   Genes: RPA2727

7. ATPriboflavin 5-phosphotransferase
   ATP + Riboflavin -> ADP + FMN + H  (cytosol)
   Genes: RPA4379

8. ATPFMN adenylyltransferase
   ATP + FMN + H -> Diphosphate + FAD  (cytosol)
   Genes: RPA4379

9. pyrimidine phosphatase
   5-Amino-6-(5'-phosphoribitylamino)uracil + H2O -> 5-Amino-6-(1-D-ribitylamino)uracil + Orthophosphate  (cytosol)
   Genes: gapfilled

Subsystem: Riboflavin metabolism